sucrose degradation IV (sucrose phosphorylase) in an organism or community that the file does not name
Subsystem of UTI89 (PaulineGHG/aucomana), a genome-scale metabolic model of an organism or community that the file does not name. It holds 4 reactions and 7 genes.

reaction | equation | compartment | EC | gene rule | PMID
putative sucrose phosphorylase | sucrose + phosphate → β-D-fructofuranose + α-D-glucopyranose 1-phosphate | cytosol | - | UTI89_C1579 | -
hypothetical protein | β-D-fructofuranose + ATP → H+ + β-D-fructofuranose 6-phosphate + ADP | cytosol | - | (UTI89_C0415 and UTI89_C4202) or (UTI89_C3698 and UTI89_C3691) | -
glucose-6-phosphate isomerase | D-glucopyranose 6-phosphate ⇌ β-D-fructofuranose 6-phosphate | cytosol | - | UTI89_C4593 | -
phosphoglucomutase | α-D-glucopyranose 1-phosphate ⇌ D-glucopyranose 6-phosphate | cytosol | - | UTI89_C0693 | -

Genes: UTI89_C0415, UTI89_C4202, UTI89_C3698, UTI89_C3691, UTI89_C4593, UTI89_C0693, UTI89_C1579